Cardiolipin Biosynthesis CL(i-15:0/a-17:0/19:0/23:0) (SMP0422288)

Organism: Mus musculus
Category: Metabolite Pathway / Metabolic

Description:
Cardiolipin (CL) is an important component of the inner mitochondrial membrane where it constitutes about 20% of the total lipid composition. It is essential for the optimal function of numerous enzymes that are involved in mitochondrial energy metabolism (Wikipedia). Cardiolipin biosynthesis occurs mainly in the mitochondria, but there also exists an alternative synthesis route for CDP-diacylglycerol that takes place in the endoplasmic reticulum. This second route may supplement this pathway. All membrane-localized enzymes are coloured dark green in the image. First, dihydroxyacetone phosphate (or glycerone phosphate) from glycolysis is used by the cytosolic enzyme glycerol-3-phosphate dehydrogenase [NAD(+)] to synthesize sn-glycerol 3-phosphate. Second, the mitochondrial outer membrane enzyme glycerol-3-phosphate acyltransferase esterifies an acyl-group to the sn-1 position of sn-glycerol 3-phosphate to form 1-acyl-sn-glycerol 3-phosphate (lysophosphatidic acid or LPA). Third, the enzyme 1-acyl-sn-glycerol-3-phosphate acyltransferase converts LPA into phosphatidic acid (PA or 1,2-diacyl-sn-glycerol 3-phosphate) by esterifying an acyl-group to the sn-2 position of the glycerol backbone. PA is then transferred to the inner mitochondrial membrane to continue cardiolipin synthesis. Fourth, magnesium-dependent phosphatidate cytidylyltransferase catalyzes the conversion of PA into CDP-diacylglycerol. Fifth, CDP-diacylglycerol--glycerol-3-phosphate 3-phosphatidyltransferase synthesizes phosphatidylglycerophosphate (PGP). Sixth, phosphatidylglycerophosphatase and protein-tyrosine phosphatase dephosphorylates PGP to form phosphatidylglycerol (PG). Last, cardiolipin synthase catalyzes the synthesis of cardiolipin by transferring a phosphatidyl group from a second CDP-diacylglycerol to PG. It requires a divalent metal cation cofactor.

References:
PMID 3027100, PMID 3755721, PMID 3015943, PMID 1721057, PMID 16682971, PMID 16141072